One subsystem of blankName (saracardoso/Metabolic_Models), a genome-scale metabolic model of Homo sapiens: 59 reactions and 22 genes.

reaction | equation | compartment | EC | gene rule | PMID
MAR07335 | CMP-N-acetylneuraminate + l2fn2m2masn → CMP + H+ + keratan sulfate I biosynthesis, precursor 1 | Golgi apparatus | 2.4.99.6 | ST3GAL4 or ST3GAL3 | - Closed in the default model.
MAR07336 | keratan sulfate I biosynthesis, precursor 1 + UDP-N-acetylglucosamine → H+ + keratan sulfate I biosynthesis, precursor 2 + UDP | Golgi apparatus | - | B3GNT7 or B3GNT2 or B4GAT1 or QTGAL or B3GNT4 or B3GNT8 or B3GNT3 | - Closed in the default model.
MAR07337 | keratan sulfate I biosynthesis, precursor 2 + UDP-galactose → H+ + keratan sulfate I biosynthesis, precursor 3 + UDP | Golgi apparatus | - | B4GALT1 or B4GALT2 or B4GALT5 or B4GALT3 | - Closed in the default model.
MAR07338 | keratan sulfate I biosynthesis, precursor 3 + UDP-N-acetylglucosamine → H+ + keratan sulfate I biosynthesis, precursor 4 + UDP | Golgi apparatus | - | B3GNT7 or B3GNT2 or B4GAT1 or QTGAL or B3GNT4 or B3GNT8 or B3GNT3 | - Closed in the default model.
MAR07339 | keratan sulfate I biosynthesis, precursor 4 + PAPS → H+ + keratan sulfate I biosynthesis, precursor 5 + PAP | Golgi apparatus | 2.8.2.- | CHST5 or CHST4 or CHST2 or CHST6 | - Closed in the default model.
MAR07340 | keratan sulfate I biosynthesis, precursor 5 + UDP-galactose → H+ + keratan sulfate I biosynthesis, precursor 6 + UDP | Golgi apparatus | - | B4GALT1 or B4GALT2 or B4GALT5 or B4GALT3 | - Closed in the default model.
MAR07341 | keratan sulfate I biosynthesis, precursor 6 + UDP-N-acetylglucosamine → H+ + keratan sulfate I biosynthesis, precursor 7 + UDP | Golgi apparatus | - | B3GNT7 or B3GNT2 or B4GAT1 or QTGAL or B3GNT4 or B3GNT8 or B3GNT3 | - Closed in the default model.
MAR07342 | keratan sulfate I biosynthesis, precursor 7 + PAPS → H+ + keratan sulfate I biosynthesis, precursor 8 + PAP | Golgi apparatus | 2.8.2.- | CHST5 or CHST4 or CHST2 or CHST6 | - Closed in the default model.
MAR07343 | keratan sulfate I biosynthesis, precursor 8 + UDP-galactose → H+ + keratan sulfate I biosynthesis, precursor 9 + UDP | Golgi apparatus | - | B4GALT1 or B4GALT2 or B4GALT5 or B4GALT3 | - Closed in the default model.
MAR07344 | keratan sulfate I biosynthesis, precursor 9 + UDP-N-acetylglucosamine → H+ + keratan sulfate I biosynthesis, precursor 10 + UDP | Golgi apparatus | - | B3GNT7 or B3GNT2 or B4GAT1 or QTGAL or B3GNT4 or B3GNT8 or B3GNT3 | - Closed in the default model.
MAR07345 | keratan sulfate I biosynthesis, precursor 10 + PAPS → H+ + keratan sulfate I biosynthesis, precursor 11 + PAP | Golgi apparatus | 2.8.2.- | CHST5 or CHST4 or CHST2 or CHST6 | - Closed in the default model.
MAR07346 | keratan sulfate I biosynthesis, precursor 11 + UDP-galactose → H+ + keratan sulfate I biosynthesis, precursor 12 + UDP | Golgi apparatus | - | B4GALT1 or B4GALT2 or B4GALT5 or B4GALT3 | - Closed in the default model.
MAR07347 | keratan sulfate I biosynthesis, precursor 12 + UDP-N-acetylglucosamine → H+ + keratan sulfate I biosynthesis, precursor 13 + UDP | Golgi apparatus | - | B3GNT7 or B3GNT2 or B4GAT1 or QTGAL or B3GNT4 or B3GNT8 or B3GNT3 | - Closed in the default model.
MAR07348 | keratan sulfate I biosynthesis, precursor 13 + PAPS → H+ + keratan sulfate I biosynthesis, precursor 14 + PAP | Golgi apparatus | 2.8.2.- | CHST5 or CHST4 or CHST2 or CHST6 | - Closed in the default model.
MAR07349 | keratan sulfate I biosynthesis, precursor 14 + UDP-galactose → H+ + keratan sulfate I biosynthesis, precursor 15 + UDP | Golgi apparatus | - | B4GALT1 or B4GALT2 or B4GALT5 or B4GALT3 | - Closed in the default model.
MAR07350 | keratan sulfate I biosynthesis, precursor 15 + UDP-N-acetylglucosamine → H+ + keratan sulfate I biosynthesis, precursor 16 + UDP | Golgi apparatus | - | B3GNT7 or B3GNT2 or B4GAT1 or QTGAL or B3GNT4 or B3GNT8 or B3GNT3 | - Closed in the default model.
MAR07351 | keratan sulfate I biosynthesis, precursor 16 + PAPS → H+ + keratan sulfate I biosynthesis, precursor 17 + PAP | Golgi apparatus | 2.8.2.- | CHST5 or CHST4 or CHST2 or CHST6 | - Closed in the default model.
MAR07352 | keratan sulfate I biosynthesis, precursor 17 + UDP-galactose → H+ + keratan sulfate I biosynthesis, precursor 18 + UDP | Golgi apparatus | - | B4GALT1 or B4GALT2 or B4GALT5 or B4GALT3 | - Closed in the default model.
MAR07353 | keratan sulfate I biosynthesis, precursor 18 + UDP-N-acetylglucosamine → H+ + keratan sulfate I biosynthesis, precursor 19 + UDP | Golgi apparatus | - | B3GNT7 or B3GNT2 or B4GAT1 or QTGAL or B3GNT4 or B3GNT8 or B3GNT3 | - Closed in the default model.
MAR07354 | keratan sulfate I biosynthesis, precursor 19 + PAPS → H+ + keratan sulfate I biosynthesis, precursor 20 + PAP | Golgi apparatus | 2.8.2.- | CHST5 or CHST4 or CHST2 or CHST6 | - Closed in the default model.
MAR07355 | keratan sulfate I biosynthesis, precursor 20 + UDP-galactose → H+ + keratan sulfate I biosynthesis, precursor 21 + UDP | Golgi apparatus | - | B4GALT1 or B4GALT2 or B4GALT5 or B4GALT3 | - Closed in the default model.
MAR07356 | keratan sulfate I biosynthesis, precursor 21 + UDP-N-acetylglucosamine → H+ + keratan sulfate I biosynthesis, precursor 22 + UDP | Golgi apparatus | - | B3GNT7 or B3GNT2 or B4GAT1 or QTGAL or B3GNT4 or B3GNT8 or B3GNT3 | - Closed in the default model.
MAR07357 | keratan sulfate I biosynthesis, precursor 22 + PAPS → H+ + keratan sulfate I biosynthesis, precursor 23 + PAP | Golgi apparatus | 2.8.2.- | CHST5 or CHST4 or CHST2 or CHST6 | - Closed in the default model.
MAR07358 | keratan sulfate I biosynthesis, precursor 23 + UDP-galactose → H+ + keratan sulfate I biosynthesis, precursor 24 + UDP | Golgi apparatus | - | B4GALT1 or B4GALT2 or B4GALT5 or B4GALT3 | - Closed in the default model.
MAR07359 | keratan sulfate I biosynthesis, precursor 24 + UDP-N-acetylglucosamine → H+ + keratan sulfate I biosynthesis, precursor 25 + UDP | Golgi apparatus | - | B3GNT7 or B3GNT2 or B4GAT1 or QTGAL or B3GNT4 or B3GNT8 or B3GNT3 | - Closed in the default model.
MAR07360 | keratan sulfate I biosynthesis, precursor 25 + PAPS → H+ + keratan sulfate I biosynthesis, precursor 26 + PAP | Golgi apparatus | 2.8.2.- | CHST5 or CHST4 or CHST2 or CHST6 | - Closed in the default model.
MAR07361 | keratan sulfate I biosynthesis, precursor 26 + UDP-galactose → H+ + keratan sulfate I biosynthesis, precursor 27 + UDP | Golgi apparatus | - | B4GALT1 or B4GALT2 or B4GALT5 or B4GALT3 | - Closed in the default model.
MAR07362 | keratan sulfate I biosynthesis, precursor 27 + UDP-N-acetylglucosamine → H+ + keratan sulfate I biosynthesis, precursor 28 + UDP | Golgi apparatus | - | B3GNT7 or B3GNT2 or B4GAT1 or QTGAL or B3GNT4 or B3GNT8 or B3GNT3 | - Closed in the default model.
MAR07363 | keratan sulfate I biosynthesis, precursor 28 + PAPS → H+ + keratan sulfate I biosynthesis, precursor 29 + PAP | Golgi apparatus | 2.8.2.- | CHST5 or CHST4 or CHST2 or CHST6 | - Closed in the default model.
MAR07364 | keratan sulfate I biosynthesis, precursor 29 + UDP-galactose → H+ + keratan sulfate I biosynthesis, precursor 30 + UDP | Golgi apparatus | - | B4GALT1 or B4GALT2 or B4GALT5 or B4GALT3 | - Closed in the default model.
MAR07365 | keratan sulfate I biosynthesis, precursor 30 + UDP-N-acetylglucosamine → H+ + keratan sulfate I biosynthesis, precursor 31 + UDP | Golgi apparatus | - | B3GNT7 or B3GNT2 or B4GAT1 or QTGAL or B3GNT4 or B3GNT8 or B3GNT3 | - Closed in the default model.
MAR07366 | keratan sulfate I biosynthesis, precursor 31 + PAPS → H+ + keratan sulfate I biosynthesis, precursor 32 + PAP | Golgi apparatus | 2.8.2.- | CHST5 or CHST4 or CHST2 or CHST6 | - Closed in the default model.
MAR07367 | keratan sulfate I biosynthesis, precursor 32 + UDP-galactose → H+ + keratan sulfate I biosynthesis, precursor 33 + UDP | Golgi apparatus | - | B4GALT1 or B4GALT2 or B4GALT5 or B4GALT3 | - Closed in the default model.
MAR07368 | keratan sulfate I biosynthesis, precursor 33 + UDP-N-acetylglucosamine → H+ + keratan sulfate I biosynthesis, precursor 34 + UDP | Golgi apparatus | - | B3GNT7 or B3GNT2 or B4GAT1 or QTGAL or B3GNT4 or B3GNT8 or B3GNT3 | - Closed in the default model.
MAR07369 | keratan sulfate I biosynthesis, precursor 34 + PAPS → H+ + keratan sulfate I biosynthesis, precursor 35 + PAP | Golgi apparatus | 2.8.2.- | CHST5 or CHST4 or CHST2 or CHST6 | - Closed in the default model.
MAR07370 | keratan sulfate I biosynthesis, precursor 35 + UDP-galactose → H+ + keratan sulfate I biosynthesis, precursor 36 + UDP | Golgi apparatus | - | B4GALT1 or B4GALT2 or B4GALT5 or B4GALT3 | - Closed in the default model.
MAR07371 | keratan sulfate I biosynthesis, precursor 36 + PAPS → H+ + keratan sulfate I + PAP | Golgi apparatus | 2.8.2.17, 2.8.2.21 | CHST3 or CHST7 or CHST1 | - Closed in the default model.
MAR07442 | CMP-N-acetylneuraminate + core 2 → CMP + H+ + keratan sulfate II biosynthesis, precursor 1 | Golgi apparatus | 2.4.99.4 | ST3GAL1 or ST3GAL4 or ST3GAL2 | - Closed in the default model.
MAR07443 | keratan sulfate II biosynthesis, precursor 1 + UDP-galactose → H+ + keratan sulfate II biosynthesis, precursor 2 + UDP | Golgi apparatus | - | B4GALT1 or B4GALT2 or B4GALT5 or B4GALT3 | - Closed in the default model.
MAR07444 | keratan sulfate II biosynthesis, precursor 2 + UDP-N-acetylglucosamine → H+ + keratan sulfate II biosynthesis, precursor 3 + UDP | Golgi apparatus | - | B3GNT7 or B3GNT2 or B4GAT1 or QTGAL or B3GNT4 or B3GNT8 or B3GNT3 | - Closed in the default model.
MAR07445 | keratan sulfate II biosynthesis, precursor 3 + UDP-galactose → H+ + keratan sulfate II biosynthesis, precursor 4 + UDP | Golgi apparatus | - | B4GALT1 or B4GALT2 or B4GALT5 or B4GALT3 | - Closed in the default model.
MAR07446 | keratan sulfate II biosynthesis, precursor 4 + UDP-N-acetylglucosamine → H+ + keratan sulfate II biosynthesis, precursor 5 + UDP | Golgi apparatus | - | B3GNT7 or B3GNT2 or B4GAT1 or QTGAL or B3GNT4 or B3GNT8 or B3GNT3 | - Closed in the default model.
MAR07447 | keratan sulfate II biosynthesis, precursor 5 + PAPS → H+ + keratan sulfate II biosynthesis, precursor 6 + PAP | Golgi apparatus | 2.8.2.- | CHST5 or CHST4 or CHST2 or CHST6 | - Closed in the default model.
MAR07448 | keratan sulfate II biosynthesis, precursor 6 + UDP-galactose → H+ + keratan sulfate II biosynthesis, precursor 7 + UDP | Golgi apparatus | - | B4GALT1 or B4GALT2 or B4GALT5 or B4GALT3 | - Closed in the default model.
MAR07449 | keratan sulfate II biosynthesis, precursor 7 + UDP-N-acetylglucosamine → H+ + keratan sulfate II biosynthesis, precursor 8 + UDP | Golgi apparatus | - | B3GNT7 or B3GNT2 or B4GAT1 or QTGAL or B3GNT4 or B3GNT8 or B3GNT3 | - Closed in the default model.
MAR07450 | keratan sulfate II biosynthesis, precursor 8 + PAPS → H+ + keratan sulfate II biosynthesis, precursor 9 + PAP | Golgi apparatus | 2.8.2.- | CHST5 or CHST4 or CHST2 or CHST6 | - Closed in the default model.
MAR07451 | keratan sulfate II biosynthesis, precursor 9 + UDP-galactose → H+ + keratan sulfate II biosynthesis, precursor 10 + UDP | Golgi apparatus | - | B4GALT1 or B4GALT2 or B4GALT5 or B4GALT3 | - Closed in the default model.
MAR07452 | keratan sulfate II biosynthesis, precursor 10 + PAPS → H+ + keratan sulfate II (core 2-linked) + PAP | Golgi apparatus | 2.8.2.17, 2.8.2.21 | CHST3 or CHST7 or CHST1 | - Closed in the default model.
MAR07471 | core 4 + 2 UDP-galactose → 2 H+ + keratan sulfate II (core 4-linked), biosynthesis, precursor 1 + 2 UDP | Golgi apparatus | - | B4GALT1 or B4GALT2 or B4GALT5 or B4GALT3 | - Closed in the default model.
MAR07472 | CMP-N-acetylneuraminate + keratan sulfate II (core 4-linked), biosynthesis, precursor 1 → CMP + H+ + keratan sulfate II (core 4-linked), biosynthesis, precursor 2 | Golgi apparatus | 2.4.99.4 | ST3GAL1 or ST3GAL4 or ST3GAL2 | - Closed in the default model.
MAR07473 | keratan sulfate II (core 4-linked), biosynthesis, precursor 2 + UDP-N-acetylglucosamine → H+ + keratan sulfate II (core 4-linked), biosynthesis, precursor 3 + UDP | Golgi apparatus | - | B3GNT7 or B3GNT2 or B4GAT1 or QTGAL or B3GNT4 or B3GNT8 or B3GNT3 | - Closed in the default model.
MAR07474 | keratan sulfate II (core 4-linked), biosynthesis, precursor 3 + UDP-galactose → H+ + keratan sulfate II (core 4-linked), biosynthesis, precursor 4 + UDP | Golgi apparatus | - | B4GALT1 or B4GALT2 or B4GALT5 or B4GALT3 | - Closed in the default model.
MAR07475 | keratan sulfate II (core 4-linked), biosynthesis, precursor 4 + UDP-N-acetylglucosamine → H+ + keratan sulfate II (core 4-linked), biosynthesis, precursor 5 + UDP | Golgi apparatus | - | B3GNT7 or B3GNT2 or B4GAT1 or QTGAL or B3GNT4 or B3GNT8 or B3GNT3 | - Closed in the default model.
MAR07476 | keratan sulfate II (core 4-linked), biosynthesis, precursor 5 + PAPS → H+ + keratan sulfate II (core 4-linked), biosynthesis, precursor 6 + PAP | Golgi apparatus | 2.8.2.- | CHST5 or CHST4 or CHST2 or CHST6 | - Closed in the default model.
MAR07477 | keratan sulfate II (core 4-linked), biosynthesis, precursor 6 + UDP-galactose → H+ + keratan sulfate II (core 4-linked), biosynthesis, precursor 7 + UDP | Golgi apparatus | - | B4GALT1 or B4GALT2 or B4GALT5 or B4GALT3 | - Closed in the default model.
MAR07478 | keratan sulfate II (core 4-linked), biosynthesis, precursor 7 + UDP-N-acetylglucosamine → H+ + keratan sulfate II (core 4-linked), biosynthesis, precursor 8 + UDP | Golgi apparatus | - | B3GNT7 or B3GNT2 or B4GAT1 or QTGAL or B3GNT4 or B3GNT8 or B3GNT3 | - Closed in the default model.
MAR07479 | keratan sulfate II (core 4-linked), biosynthesis, precursor 8 + PAPS → H+ + keratan sulfate II (core 4-linked), biosynthesis, precursor 9 + PAP | Golgi apparatus | 2.8.2.- | CHST5 or CHST4 or CHST2 or CHST6 | - Closed in the default model.
MAR07480 | keratan sulfate II (core 4-linked), biosynthesis, precursor 9 + UDP-galactose → H+ + keratan sulfate II (core 4-linked), biosynthesis, precursor 10 + UDP | Golgi apparatus | - | B4GALT1 or B4GALT2 or B4GALT5 or B4GALT3 | - Closed in the default model.
MAR07481 | keratan sulfate II (core 4-linked), biosynthesis, precursor 10 + PAPS → H+ + keratan sulfate II (core 4-linked) + PAP | Golgi apparatus | 2.8.2.17, 2.8.2.21 | CHST3 or CHST7 or CHST1 | - Closed in the default model.

Genes: ST3GAL4, ST3GAL3, B3GNT7, B3GNT2, B4GAT1, QTGAL, B3GNT4, B3GNT8, B3GNT3, B4GALT1, B4GALT2, B4GALT5, B4GALT3, CHST5, CHST4, CHST2, CHST6, CHST3, CHST7, CHST1, ST3GAL1, ST3GAL2

Subsystem: Keratan sulfate biosynthesis